Vitamins and Cofactor Biosynthesis in an organism or community that the file does not name
Subsystem of SRR9222236.asm1 (Gibbons-Lab/2021_microbiome_course_data), a genome-scale metabolic model of an organism or community that the file does not name. It holds 8 reactions and 5 genes.
The model file names no subsystems; reactions are grouped by the subsystem or pathway that their identifiers have in BiGG, VMH, KEGG or MetaCyc, so a group may be only a fragment of its pathway.

1. Adenosylcobinamide-phosphate synthase (ADCPS1), EC 6.3.1.10
   Adenosyl-cobyric acid + 1-Aminopropan-2-ol + ATP -> Adenosyl cobinamide + ADP + H+ + Phosphate  (cytosol)
   Genes: k79_68_59 or (k79_68_59 and k79_68_60)

2. Adenosylcobinamide-phosphate synthase (ADCPS2), EC 6.3.1.10
   Adenosyl-cobyric acid + D-1-Aminopropan-2-ol O-phosphate + ATP -> Adenosyl cobinamide phosphate + ADP + H+ + Phosphate  (cytosol)
   Genes: k79_68_59 or (k79_68_59 and k79_68_60)

3. Hydroxymethylpyrimidine kinase (CTP) (HMPK2)
   4-Amino-5-hydroxymethyl-2-methylpyrimidine + CTP -> 4-Amino-2-methyl-5-phosphomethylpyrimidine + CDP + H+  (cytosol)
   Genes: k79_23_23

4. Hydroxymethylpyrimidine kinase (UTP) (HMPK3)
   4-Amino-5-hydroxymethyl-2-methylpyrimidine + UTP -> 4-Amino-2-methyl-5-phosphomethylpyrimidine + H+ + UDP  (cytosol)
   Genes: k79_23_23

5. Hydroxymethylpyrimidine kinase (GTP) (HMPK4)
   4-Amino-5-hydroxymethyl-2-methylpyrimidine + GTP -> 4-Amino-2-methyl-5-phosphomethylpyrimidine + GDP + H+  (cytosol)
   Genes: k79_23_23

6. 5,10-methylenetetrahydrofolate reductase (FADH2) (MTHFR), EC 1.7.99.5
   FADH2 + H+ + 5,10-Methylenetetrahydrofolate -> 5-Methyltetrahydrofolate + FAD  (cytosol)

7. Phosphopantothenate-cysteine ligase (PPNCL), EC 6.3.2.5
   D-4'-Phosphopantothenate + CTP + L-Cysteine -> N-((R)-4-Phosphopantothenoyl)-L-cysteine + CDP + H+ + Phosphate  (cytosol)
   Genes: k79_60_10

8. Protoporphyrinogen oxidase (anaerobic, FAD) (PPPGO4)
   3 FAD + Protoporphyrinogen IX -> 3 FADH2 + Protoporphyrin  (cytosol)
   Genes: k79_126_34